Tyrosine metabolism in Bifidobacterium longum NCC2705
Subsystem of Bifidobacterium longum NCC2705 (yash-yadav-official/Community_FastSL), a genome-scale metabolic model of Bifidobacterium longum NCC2705. It holds 3 reactions and 2 genes.

1. Arogenate dehydrogenase (NAD+), EC 1.3.1.43
   L-Arogenate + NAD+ ⇌ CO2 + NADH + L-tyrosine  (cytoplasm)
   Genes: 206672.9.peg.242

2. Arogenate dehydrogenase (NADP+), EC 1.3.1.78
   L-Arogenate + NADP+ ⇌ CO2 + NADPH + L-tyrosine  (cytoplasm)
   Genes: 206672.9.peg.242

3. Tyrosine Transaminase, EC 2.6.1.1, 2.6.1.5, 2.6.1.57, 2.6.1.9
   2-Oxoglutarate + L-tyrosine ⇌ 3-(4-hydroxyphenyl)pyruvate + L-glutamate(1-)  (cytoplasm)
   Genes: 206672.9.peg.145